AGORA2 Escherichia coli KTE153: ROS detoxification
Organism: Escherichia coli KTE153
3 reactions and 9 genes.

1. Superoxide Dismutase (SPODM), EC 1.15.1.1
   2 H+ + 2 superoxide => Hydrogen peroxide + O2  (cytosol)
   Genes: WKA_RS03115 or (WP_000007283.1 or WKA_RS14665) or WKA_RS14710 or WP_001298528.1

2. hydrogen peroxide reductase (thioredoxin) (THIORDXi), EC 1.11.1.7
   Hydrogen peroxide + Reduced thioredoxin => 2 H2O + Oxidized thioredoxin  (cytosol)
   Genes: WKA_RS03845 or WP_001267176.1

3. Hydrogen-Peroxide:Hydrogen-Peroxide Oxidoreductase Ec:1.11.1.6 (r0010)
   2 Hydrogen peroxide => 2 H2O + O2  (cytosol)
   Genes: (WKA_RS02925 or WKA_RS14295) or (WKA_RS02925 or WKA_RS14295)

Genes: WKA_RS03115, WP_000007283.1, WKA_RS14665, WKA_RS14710, WP_001298528.1, WKA_RS03845, WP_001267176.1, WKA_RS02925, WKA_RS14295